Reduced_model_CF_ZeLa_P4_Bio146 (LewisLabUCSD/iCHO3K): BILE ACID SYNTHESIS
Organism: an organism or community that the file does not name
52 reactions and 44 genes.

1. GMP synthase
   atp c10h12n5o13p3 + ammonium + xanthosine 5'-phosphate → amp c10h12n5o7p + 2 H+ + diphosphate + gmp c10h12n5o8p  (cytosol)
   Genes: Gmps

2. Cholesterol 25-Hydroxylase
   o2 + H+ + NADPH + chsterol c → h2o + NADP+ + 25-hydroxycholesterol  (endoplasmic reticulum)
   Genes: Ch25h

3. Cholest-5-ene-3beta,7alpha-diol:NAD+ 3-oxidoreductase Bile acid biosynthesis EC:1.1.1.181
   NADP+ + 25-hydroxycholesterol ⇌ H+ + NADPH + 7alpha-hydroxycholest-4-en-3-one  (endoplasmic reticulum)
   Genes: Hsd3b7

4. sterol 12-alpha-hydroxylase, EC 1.14.13.95
   o2 + H+ + NADPH + 7alpha-hydroxycholest-4-en-3-one → h2o + NADP+ + 7alpha,12alpha-dihydroxycholest-4-en-3-one  (endoplasmic reticulum)
   Genes: LOC100770995

5. Active transport
   h2o [endoplasmic reticulum] + atp c10h12n5o13p3 [endoplasmic reticulum] + 7alpha,12alpha-dihydroxycholest-4-en-3-one [endoplasmic reticulum] → H+ [endoplasmic reticulum] + adp c10h12n5o10p2 [endoplasmic reticulum] + phosphate [endoplasmic reticulum] + 7alpha,12alpha-dihydroxycholest-4-en-3-one [cytosol]

6. aldo-keto reductase family 1, member D1 (delta 4-3-ketosteroid-5-beta-reductase), EC 1.3.99.6
   H+ + NADPH + 7alpha,12alpha-dihydroxycholest-4-en-3-one → NADP+ + 7alpha,12alpha-dihydroxy-5beta-cholestan-3-one  (cytosol)
   Genes: Akr1d1

7. aldo-keto reductase family 1, member C4 (chlordecone reductase; 3-alpha hydroxysteroid dehydrogenase, type I; dihydrodiol dehydrogenase 4), EC 1.1.1.50
   H+ + NADH + 7alpha,12alpha-dihydroxy-5beta-cholestan-3-one → NAD+ + 3alpha,7alpha,12alpha-trihydroxy-5beta-cholestane  (cytosol)
   Genes: LOC100770100

8. GapFill-R04807
   H+ + o2 + NADPH + 3alpha,7alpha,12alpha-trihydroxy-5beta-cholestane ⇌ h2o + NADP+ + 5beta-Cholestane-3alpha,7alpha,12alpha,26-tetrol  (cytosol)
   Genes: LOC100751584

9. RE2625
   NAD+ + 5beta-Cholestane-3alpha,7alpha,12alpha,26-tetrol ⇌ H+ + NADH + (25R)-3alpha,7alpha,12alpha-trihydroxy-5beta-cholestan-26-al  (cytosol)

10. Aldehyde Dehydrogenase (NAD+)
   2 H+ + NADH + 3alpha,7alpha,12alpha-trihydroxy-5beta-cholestanoate ⇌ h2o + NAD+ + (25R)-3alpha,7alpha,12alpha-trihydroxy-5beta-cholestan-26-al  (cytosol)
   Genes: Aldh9a1 or LOC100757371

11. Alpha-Methylacyl Coenzyme A Racemase
   (25r)-3alpha,7alpha,12alpha-trihydroxy-5beta-cholestan-26-oyl coenzyme a → (25s)-3alpha,7alpha,12alpha-trihydroxy-5beta-cholestan-26-oyl coenzyme a  (mitochondrion)
   Genes: LOC100758278

12. Acyl Coenzyme A Oxidase
   o2 + (25s)-3alpha,7alpha,12alpha-trihydroxy-5beta-cholestan-26-oyl coenzyme a → hydrogen peroxide + 3alpha,7alpha,12alpha-trihydroxy-5beta-cholest-24-enoyl coenzyme a  (mitochondrion)
   Genes: Acox3 or Acox1

13. Propanoyl Coenzyme A C-Acyltransferase
   CoA + 3a,7a,12a-trihydroxy-5b-24-oxocholestanoyl coenzyme a → propanoyl-coa + choloyl-coa(4-)  (mitochondrion)
   Genes: LOC100754813 or Scp2 or Myo5b

14. RE1834
   h2o + choloyl-coa(4-) ⇌ CoA + H+ + cholate c  (mitochondrion)
   Genes: LOC100772859 or Acot7

15. RE2649
   h2o + propanoyl-coa → CoA + H+ + propionate (n-c3:0)  (mitochondrion)
   Genes: LOC100753522 or Acot7

16. 5-beta-cholestane-3-alpha,7-alpha,12-alpha-triol 27-hydroxylase
   NADP+ + 5beta-Cholestane-3alpha,7alpha,12alpha,26-tetrol → H+ + NADPH + 3alpha,7alpha,12alpha-trihydroxy-5beta-cholestan-26-al  (mitochondrion)
   Genes: LOC100751584 and Fdx1 and Fdxr

17. 5-beta-cholestane-3-alpha,7-alpha,12-alpha-triol 27-hydroxylase, EC 1.14.13.15
   h2o + NADP+ + 3alpha,7alpha,12alpha-trihydroxy-5beta-cholestan-26-al ⇌ 2 H+ + NADPH + 3alpha,7alpha,12alpha-trihydroxy-5beta-cholestanoate  (mitochondrion)
   Genes: LOC100751584 and Fdx1 and Fdxr

18. RE2626M
   5 H+ + 3 o2 + 6 reduced + (25R)-3alpha,7alpha,12alpha-trihydroxy-5beta-cholestan-26-al ⇌ 4 h2o + 3alpha,7alpha,12alpha-trihydroxy-5beta-cholestanoate + 6 oxidized  (mitochondrion)
   Genes: LOC100751584

19. RE1804M
   5 H+ [cytosol] + 3 o2 [cytosol] + 3alpha,7alpha,26-trihydroxy-5beta-cholestane [mitochondrion] + 6 reduced [cytosol] ⇌ 4 h2o [mitochondrion] + 6 oxidized [mitochondrion] + 3alpha,7alpha-dihydroxy-5beta-cholestan-26-al [mitochondrion]
   Genes: LOC100751584

20. RE2625M
   5 H+ [cytosol] + 3 o2 [cytosol] + 6 reduced [cytosol] + 5beta-Cholestane-3alpha,7alpha,12alpha,26-tetrol [mitochondrion] ⇌ 4 h2o [mitochondrion] + 6 oxidized [mitochondrion] + (25R)-3alpha,7alpha,12alpha-trihydroxy-5beta-cholestan-26-al [mitochondrion]
   Genes: LOC100751584

21. RE1807
   h2o + NADP+ + 3alpha,7alpha-dihydroxy-5beta-cholestan-26-al ⇌ 2 H+ + NADPH + 3alpha,7alpha-dihydroxy-5beta-cholestanate  (mitochondrion)
   Genes: LOC100751584 and Fdx1 and Fdxr

22. Aldehyde Dehydrogenase (NAD+)
   2 H+ + NADH + 3alpha,7alpha,12alpha-trihydroxy-5beta-cholestanoate → h2o + NAD+ + (25R)-3alpha,7alpha,12alpha-trihydroxy-5beta-cholestan-26-al  (mitochondrion)
   Genes: Aldh2 or Aldh1b1 or Aldh7a1

23. 5-beta-cytochrome P450, family 27, subfamily A, polypeptide 1, EC 1.14.13.15
   H+ + o2 + NADPH + 3alpha,7alpha-dihydroxy-5beta-cholestane → h2o + NADP+ + 3alpha,7alpha,26-trihydroxy-5beta-cholestane  (mitochondrion)
   Genes: LOC100751584 and Fdx1 and Fdxr

24. cytochrome P450, family 7, subfamily A, polypeptide 1, EC 1.14.13.17
   o2 + H+ + NADPH + chsterol c → h2o + NADP+ + 7 alpha-hydroxycholesterol  (endoplasmic reticulum)
   Genes: Cyp7a1

25. RE1796, EC 1.1.1.181
   NAD+ + 7 alpha-hydroxycholesterol → H+ + NADH + 7alpha-hydroxycholest-4-en-3-one  (endoplasmic reticulum)
   Genes: Hsd3b7

26. hydroxy-delta-5-steroid dehydrogenase, 3 beta- and steroid delta-isomerase 7, EC 1.1.1.181
   NADP+ + 7 alpha-hydroxycholesterol → H+ + NADPH + 7alpha-hydroxycholest-4-en-3-one  (endoplasmic reticulum)
   Genes: Hsd3b7

27. alcohol dehydrogenase Bile acid biosynthesis EC:1.1.1.1
   NAD+ + 3alpha,7alpha,26-trihydroxy-5beta-cholestane ⇌ H+ + NADH + 3alpha,7alpha-dihydroxy-5beta-cholestan-26-al  (cytosol)
   Genes: LOC100767061 or Adh7 or Adh5

28. 3Alpha, 7Alpha-Dihydroxy-5Beta-Cholestan-26-Al:NAD+ Oxidoreductase Bile Acid Biosynthesis
   h2o + NAD+ + 3alpha,7alpha-dihydroxy-5beta-cholestan-26-al ⇌ 2 H+ + NADH + 3alpha,7alpha-dihydroxy-5beta-cholestanate  (cytosol)
   Genes: LOC100757658 or Aldh2 or Aldh1b1 or Aldh9a1 or Aldh7a1

29. RE1796
   NAD+ + 20-hydroxycholesterol ⇌ H+ + NADH + 7alpha-hydroxycholest-4-en-3-one  (mitochondrion)
   Genes: LOC100770922

30. RE1810
   2 NADP+ + 3alpha,7alpha-dihydroxy-5beta-cholestane ⇌ 2 H+ + 2 NADPH + 7alpha-hydroxycholest-4-en-3-one  (mitochondrion)

31. Palmitoyl Coenzyme A Hydrolase
   h2o + propanoyl-coa ⇌ H+ + CoA + propionate (n-c3:0)  (cytosol)
   Genes: LOC100753259 or LOC100753824 or Acot7 or Baat or LOC100756541 or Them5 or Them4 or LOC100772859 or LOC100773433 or LOC118238884

32. Very-long-chain-fatty-acid-CoA ligase, EC 6.2.1.7
   CoA + atp c10h12n5o13p3 + 3alpha,7alpha,12alpha-trihydroxy-5beta-cholestanoate → diphosphate + amp c10h12n5o7p + 3alpha,7alpha,12alpha-trihydroxy-5beta-cholestanoyl-coa  (peroxisome)
   Genes: Slc27a2

33. alpha-methylacyl-CoA racemase
   3alpha,7alpha,12alpha-trihydroxy-5beta-cholestanoyl-coa → 3alpha,7alpha,12alpha-trihydroxy-5beta-cholestanoyl-coa(s)  (peroxisome)
   Genes: LOC100758278

34. acyl-Coenzyme A oxidase 2, branched chain
   o2 + FADH2 + 3alpha,7alpha,12alpha-trihydroxy-5beta-cholestanoyl-coa(s) → 2 h2o + FAD + 3alpha,7alpha,12alpha-trihydroxy-5beta-cholest-24-enoyl-coa  (peroxisome)
   Genes: Acox2

35. (24R,25R)-3alpha,7alpha,12alpha,24-tetrahydroxy-5beta-cholestanoyl- CoA hydro-lyase
   h2o + 3alpha,7alpha,12alpha-trihydroxy-5beta-cholest-24-enoyl-coa → 3alpha,7alpha,12alpha,24-tetrahydroxy-5beta-cholestanoyl-coa  (peroxisome)
   Genes: Hsd17b4

36. hydroxysteroid (17-beta) dehydrogenase 4
   NAD+ + 3alpha,7alpha,12alpha,24-tetrahydroxy-5beta-cholestanoyl-coa → H+ + NADH + 3alpha,7alpha,12alpha-trihydroxy-5beta-24-oxocholestanoyl-coa  (peroxisome)
   Genes: Hsd17b4

37. peroxisomal thiolase 2, EC 2.3.1.176
   CoA + 3alpha,7alpha,12alpha-trihydroxy-5beta-24-oxocholestanoyl-coa → choloyl-coa(4-) + propanoyl-coa  (peroxisome)
   Genes: Scp2

38. RE1834
   h2o + choloyl-coa(4-) ⇌ H+ + CoA + cholate c  (peroxisome)
   Genes: LOC100761464 or LOC100773433 or Baat

39. Propanoyl Coenzyme A:Acetyl Coenzyme A C-Acyltransferase Bile Acid Biosynthesis
   4 H+ + chenodeoxycholoyl coenzyme a + propanoyl-coa → h2o + CoA + 3alpha,7alpha-dihydroxy-5beta-cholestanoyl-coa  (peroxisome)
   Genes: (Acaa2 and Hadhb) or (Hadhb and LOC100754813)

40. alpha-methylacyl-CoA oxidase
   0.5 o2 + 3alpha,7alpha-dihydroxy-5beta-cholestanoyl-coa → h2o + 3alpha,7alpha-dihydroxy-5beta-cholest-24-enoyl-coa  (peroxisome)
   Genes: Acox2 or LOC100758278

41. 3Alpha, 7Alpha, 12Alpha-Trihydroxy-5Beta-Cholest-24-Enoyl Coenzyme A Hydratase
   h2o + 3alpha,7alpha-dihydroxy-5beta-cholest-24-enoyl-coa → 3alpha,7alpha,24-trihydroxy-5beta-cholestanoyl-coa  (peroxisome)
   Genes: Hsd17b4

42. Hydroxysteroid (17-Beta) Dehydrogenase 4
   o2 + 2 H+ + 2 NADPH + 3alpha,7alpha,24-trihydroxy-5beta-cholestanoyl-coa → 3 h2o + 2 NADP+ + 3alpha,7alpha-dihydroxy-5beta-cholest-24-enoyl-coa  (peroxisome)
   Genes: Hsd17b4

43. hydroxysteroid (17-beta) dehydrogenase 4
   h2o + NADP+ + 3alpha,7alpha-dihydroxy-5beta-cholest-24-enoyl-coa → H+ + NADPH + 3alpha,7alpha-dihydroxy-5beta-24-oxocholestanoyl-coa  (peroxisome)
   Genes: Hsd17b4

44. peroxisomal thiolase 2
   CoA + 3alpha,7alpha-dihydroxy-5beta-24-oxocholestanoyl-coa → chenodeoxycholoyl coenzyme a + propanoyl-coa  (peroxisome)
   Genes: Scp2

45. RE2649
   h2o + propanoyl-coa ⇌ H+ + CoA + propionate  (peroxisome)
   Genes: LOC100761464 or LOC100773433 or Baat

46. 3Alpha, 7Alpha, 12Alpha-Trihydroxy-5Beta-Cholest-24-Enoyl Coenzyme A Hydratase
   NAD+ + 3alpha,7alpha,24-trihydroxy-5beta-cholestanoyl-coa → H+ + NADH + 3alpha,7alpha-dihydroxy-24-oxo-5beta-cholestanoyl coenzyme a  (peroxisome)
   Genes: Hsd17b4

47. Propanoyl Coenzyme A C-Acyltransferase
   CoA + 3alpha,7alpha-dihydroxy-24-oxo-5beta-cholestanoyl coenzyme a → chenodeoxycholoyl coenzyme a + propanoyl-coa  (peroxisome)
   Genes: LOC100754813 or Scp2 or Myo5b

48. Alpha-Methylacyl Coenzyme A Racemase
   3alpha,7alpha-dihydroxy-5beta-cholestanoyl-coa ⇌ 25(s)dhca coenzyme a  (peroxisome)
   Genes: LOC100758278

49. 3Alpha, 7Alpha, 12Alpha-Trihydroxy-5Beta-Cholestanoyl Coenzyme A 24-Hydroxylase
   o2 + 25(s)dhca coenzyme a → hydrogen peroxide + 3alpha,7alpha-dihydroxy-5beta-cholest-24-enoyl-coa  (peroxisome)
   Genes: Acox2

50. Propionyl Coenzyme A C2-Trimethyltridecanoyltransferase
   o2 + CoA + 3alpha,7alpha-dihydroxy-5beta-cholestanoyl-coa → h2o + chenodeoxycholoyl coenzyme a + propanoyl-coa  (peroxisome)
   Genes: Scp2

51. hydroxysteroid (17-beta) dehydrogenase 4
   h2o + NADP+ + 3alpha,7alpha,12alpha-trihydroxy-5beta-cholest-24-enoyl-coa → H+ + NADPH + 3alpha,7alpha,12alpha-trihydroxy-5beta-24-oxocholestanoyl-coa  (peroxisome)
   Genes: Hsd17b4

52. acyl-Coenzyme A dehydrogenase family, member 9 Bile acid biosynthesis EC:1.3.3.6
   o2 + 3alpha,7alpha,12alpha-trihydroxy-5beta-cholestanoyl-coa → hydrogen peroxide + 3alpha,7alpha,12alpha-trihydroxy-5beta-cholest-24-enoyl-coa  (peroxisome)
   Genes: Acad9

Genes: Gmps, Hsd17b4, Acox2, LOC100770100, Akr1d1, LOC100758278, Ch25h, LOC100751584, Acox3, Acox1, LOC100754813, Scp2, Myo5b, Hsd3b7, Fdx1, Fdxr, Cyp7a1, LOC100770995, LOC100757658, Aldh2, Aldh1b1, Aldh9a1, Aldh7a1, Acaa2, Hadhb, Acad9, LOC100767061, Adh7, Adh5, LOC100770922, LOC100772859, Acot7, LOC100761464, LOC100773433, Baat, LOC100753259, LOC100753824, LOC100756541, Them5, Them4, LOC118238884, LOC100753522, LOC100757371, Slc27a2